Pathway: Arginine and proline metabolism - Streptococcus salivarius HSISS4
KEGG pathway ssah00330
Organism: Streptococcus salivarius HSISS4 (Prokaryotes > Bacteria > Bacilli > Streptococcus)
Genes are placed on KEGG's reference pathway by orthology. The organism may not use every step.
Class: Metabolism > Amino acid metabolism

[Proline biosynthesis, glutamate => proline (module M00015, complete in this genome)]
(1) L-Glutamate => L-Glutamyl 5-phosphate. ATP + L-Glutamate <=> ADP + L-Glutamyl 5-phosphate (R00239, EC 2.7.2.11). Catalysed by glutamate 5-kinase: proB (HSISS4_01606).
(2) L-Glutamyl 5-phosphate => L-Glutamate 5-semialdehyde. L-Glutamate 5-semialdehyde + Orthophosphate + NADP+ <=> L-Glutamyl 5-phosphate + NADPH + H+ (R03313, EC 1.2.1.41). Catalysed by glutamate-5-semialdehyde dehydrogenase: proA (HSISS4_01605).
(3) L-Glutamate 5-semialdehyde <=> (S)-1-Pyrroline-5-carboxylate. L-Glutamate 5-semialdehyde <=> (S)-1-Pyrroline-5-carboxylate + H2O (R03314). Non-enzymatic.
(4) (S)-1-Pyrroline-5-carboxylate <=> L-Proline. L-Proline + NADP+ <=> (S)-1-Pyrroline-5-carboxylate + NADPH + H+ (R01251, EC 1.5.1.2). Catalysed by pyrroline-5-carboxylate reductase: proC (HSISS4_01754).

[Further reactions]
- (S)-1-Pyrroline-5-carboxylate <=> L-Proline. L-Proline + NAD+ <=> (S)-1-Pyrroline-5-carboxylate + NADH + H+ (R01248, EC 1.5.1.2). Catalysed by pyrroline-5-carboxylate reductase: proC.
- 4-Guanidinobutanamide => 4-Guanidinobutanoate. 4-Guanidinobutanamide + H2O <=> 4-Guanidinobutanoate + Ammonia (R03180, EC 3.5.1.4). Catalysed by amidase: HSISS4_00959.
- L-1-Pyrroline-3-hydroxy-5-carboxylate => Hydroxyproline. Hydroxyproline + NAD+ <=> L-1-Pyrroline-3-hydroxy-5-carboxylate + NADH + H+ (R03291, EC 1.5.1.2). Catalysed by pyrroline-5-carboxylate reductase: proC.
- L-1-Pyrroline-3-hydroxy-5-carboxylate => Hydroxyproline. Hydroxyproline + NADP+ <=> L-1-Pyrroline-3-hydroxy-5-carboxylate + NADPH + H+ (R03293, EC 1.5.1.2). Catalysed by pyrroline-5-carboxylate reductase: proC.

[Modules complete in this genome]
- Proline biosynthesis, glutamate => proline (M00015)
